One subsystem of iCW773_uniprot (tibbdc/ecCGL1), a genome-scale metabolic model of Corynebacterium glutamicum ATCC 13032: 6 reactions and 4 genes.
The model file names no subsystems; reactions are grouped by the subsystem or pathway that their identifiers have in BiGG, VMH, KEGG or MetaCyc, so a group may be only a fragment of its pathway.

- 5-Formyltetrahydrofolate + H+ => H2O + 5,10-Methenyltetrahydrofolate in the cytosol. Aminomethyltransferase (EC 2.1.2.10), encoded by cg1003.
- H2O + 5,10-Methenyltetrahydrofolate <=> 10-Formyltetrahydrofolate + H+ in the cytosol. methenyltetrahydrofolate cyclohydrolase (EC 3.5.4.9), encoded by CGL_RS03240 [cg0750].
- 10-Formyltetrahydrofolate + H2O => Formate + H+ + 5,6,7,8-Tetrahydrofolate in the cytosol. formyltetrahydrofolate deformylase (EC 3.5.1.10), encoded by cg0457.
- Glycine + Nicotinamide adenine dinucleotide + 5,6,7,8-Tetrahydrofolate => CO2 + 5,10-Methylenetetrahydrofolate + Nicotinamide adenine dinucleotide - reduced + Ammonium in the cytosol. Glycine Cleavage System (EC 2.1.2.10), no gene assigned.
- 5,10-Methylenetetrahydrofolate + Nicotinamide adenine dinucleotide phosphate <=> 5,10-Methenyltetrahydrofolate + Nicotinamide adenine dinucleotide phosphate - reduced in the cytosol. methylenetetrahydrofolate dehydrogenase (NADP) (EC 1.5.1.5), encoded by CGL_RS03240 [cg0750].
- 2 H+ + 5,10-Methylenetetrahydrofolate + Nicotinamide adenine dinucleotide - reduced => 5-Methyltetrahydrofolate + Nicotinamide adenine dinucleotide in the cytosol. 5,10-methylenetetrahydrofolate reductase (NADH) (EC 1.5.1.20), encoded by cg2383.

Genes: cg1003, cg0457, CGL_RS03240, cg2383

Subsystem: Folate Metabolism